One subsystem of GECKO model of TFA model of The Consensus Genome-Scale Metabolic Model of Yeast (SchubertP/DeleteriousGenes), a genome-scale metabolic model of Saccharomyces cerevisiae S288C: 115 reactions and 23 genes.

1. L-aspartate transport
   H+ [vacuole] + L-aspartate [vacuole] + 1.08533 Vacuolar amino acid transporter 6 [cytoplasm] -> H+ [cytoplasm] + L-aspartate [cytoplasm] + flux forward coupling for R_ASPt7 [cytoplasm]
   Genes: AVT6 [YER119C]
   Evidence: PMID 11274162

2. glycogen vacuolar 'transport' via autophagy
   Glycogen [cytoplasm] -> Glycogen [vacuole]
   Evidence: PMID 11486014

3. L-glutamate transport
   H+ [vacuole] + L-glutamate [vacuole] + 1.08533 Vacuolar amino acid transporter 6 [cytoplasm] -> H+ [cytoplasm] + L-glutamate [cytoplasm] + flux forward coupling for R_GLUt7 [cytoplasm]
   Genes: AVT6 [YER119C]
   Evidence: PMID 11274162

4. water diffusion
   H2O [cytoplasm] <-> H2O [vacuole]

5. H+ diffusion
   H+ [cytoplasm] -> H+ [vacuole] + flux forward coupling for R_Htv [cytoplasm] Closed in the default model.

6. L-cystine transport
   H+ [vacuole] + L-cystine [vacuole] + 0.669244 Cystine transporter [cytoplasm] -> H+ [cytoplasm] + L-cystine [cytoplasm] + flux forward coupling for R_LCYSTintv [cytoplasm]
   Genes: ERS1 [YCR075C]
   Evidence: PMID 11689434

7. taurcholate via ABC system
   ATP [cytoplasm] + H2O [cytoplasm] + taurocholate [cytoplasm] + 4.2036 ATP-dependent bile acid permease [cytoplasm] -> ADP [cytoplasm] + H+ [cytoplasm] + phosphate [cytoplasm] + taurocholate [vacuole] + flux forward coupling for R_r_1028 [cytoplasm]
   Genes: YBT1 [YLL048C]
   Evidence: PMID 9182565

8. Calcium-transporting ATPase 2 (EC 3.6.3.8) (Vacuolar Ca(2+)-ATPase)
   H2O [vacuole] + Ca(2+) [cytoplasm] + ATP [vacuole] + 2.90802 Calcium-transporting ATPase 2 [cytoplasm] -> H+ [vacuole] + phosphate [vacuole] + Ca(2+) [vacuole] + ADP [vacuole]
   Genes: PMC1 [YGL006W]

9. L-alanyl-L-glutamate transport in via proton symport
   H+ [cytoplasm] + Ala-Glu [cytoplasm] <-> H+ [vacuole] + Ala-Glu [vacuole]

10. Ala-Thr transport via proton symport
   H+ [cytoplasm] + Ala-Thr [cytoplasm] <-> H+ [vacuole] + Ala-Thr [vacuole]

11. ala-L-asp-L transport via proton symport
   H+ [cytoplasm] + Ala-Asp [cytoplasm] <-> H+ [vacuole] + Ala-Asp [vacuole]

12. Gly-Glu transport via proton symport (cytosol to vacuole)
   H+ [cytoplasm] + Gly-Glu [cytoplasm] <-> H+ [vacuole] + Gly-Glu [vacuole]

13. Met-Ala transport via proton symport (cytosol to vacuole)
   H+ [cytoplasm] + Met-Ala [cytoplasm] <-> H+ [vacuole] + Met-Ala [vacuole]

14. L-alanylglycine transport via proton antiport
   H+ [cytoplasm] + Ala-Gly [cytoplasm] <-> H+ [vacuole] + Ala-Gly [vacuole]

15. Gly-Asn transport via proton symport
   H+ [cytoplasm] + Gly-Asn [cytoplasm] <-> H+ [vacuole] + Gly-Asn [vacuole]

16. Glycine transport (vacuole)
   H+ [cytoplasm] + L-glycine [cytoplasm] <-> H+ [vacuole] + L-glycine [vacuole]

17. ATP transport, EC 2.7.4.6
   ATP [cytoplasm] + ADP [vacuole] -> ADP [cytoplasm] + ATP [vacuole] + flux forward coupling for R_r_4619 [cytoplasm]

18. polyphosphate transport, v-c
   H+ [vacuole] + polyphosphate [vacuole] <-> H+ [cytoplasm] + polyphosphate [cytoplasm]

19. phosphate transport
   phosphate [cytoplasm] + sodium [cytoplasm] + 2.21089 Low-affinity phosphate transporter PHO91 [cytoplasm] -> phosphate [vacuole] + sodium [vacuole]
   Genes: PHO91 [YNR013C]

20. H+ diffusion (rev)
   H+ [vacuole] -> H+ [cytoplasm] + flux reverse coupling for R_Htv [cytoplasm]

21. ATP transport (rev), EC 2.7.4.6
   ADP [cytoplasm] + ATP [vacuole] -> ATP [cytoplasm] + ADP [vacuole] + flux reverse coupling for R_r_4619 [cytoplasm]

22. phosphate transport (rev)
   phosphate [vacuole] + sodium [vacuole] + 2.21089 Low-affinity phosphate transporter PHO91 [cytoplasm] -> phosphate [cytoplasm] + sodium [cytoplasm]
   Genes: PHO91 [YNR013C]

23. L-asparagine transport
   H+ [vacuole] + L-asparagine [cytoplasm] + 1.45213 Vacuolar amino acid transporter 1 [cytoplasm] -> H+ [cytoplasm] + L-asparagine [vacuole] + flux forward coupling for R_ASNt6 [cytoplasm]
   Genes: AVT1 [YJR001W]
   Evidence: PMID 11274162

24. L-aspartate transport (iso1)
   H+ [vacuole] + L-asparagine [vacuole] + 1.67687 Vacuolar amino acid transporter 3 [cytoplasm] -> H+ [cytoplasm] + L-asparagine [cytoplasm] + flux forward coupling for R_ASNt7 [cytoplasm]
   Genes: AVT3 [YKL146W]
   Evidence: PMID 11274162

25. L-aspartate transport (iso2)
   H+ [vacuole] + L-asparagine [vacuole] + 1.77836 Vacuolar amino acid transporter 4 [cytoplasm] -> H+ [cytoplasm] + L-asparagine [cytoplasm] + flux forward coupling for R_ASNt7 [cytoplasm]
   Genes: AVT4 [YNL101W]
   Evidence: PMID 11274162

26. glucose transport, vacuolar
   D-glucose [cytoplasm] + 1.18947 Probable metabolite transport protein YBR241C [cytoplasm] -> D-glucose [vacuole] + flux forward coupling for R_GLCtv [cytoplasm]
   Genes: VVS1 [YBR241C]

27. glucose transport, vacuolar (rev)
   D-glucose [vacuole] + 1.18947 Probable metabolite transport protein YBR241C [cytoplasm] -> D-glucose [cytoplasm] + flux reverse coupling for R_GLCtv [cytoplasm]
   Genes: VVS1 [YBR241C]

28. L-glutamine transport
   H+ [vacuole] + L-glutamine [cytoplasm] + 1.45213 Vacuolar amino acid transporter 1 [cytoplasm] -> H+ [cytoplasm] + L-glutamine [vacuole] + flux forward coupling for R_GLNt6 [cytoplasm]
   Genes: AVT1 [YJR001W]
   Evidence: PMID 11274162

29. L-glutamine transport (iso1)
   H+ [vacuole] + L-glutamine [vacuole] + 1.67687 Vacuolar amino acid transporter 3 [cytoplasm] -> H+ [cytoplasm] + L-glutamine [cytoplasm] + flux forward coupling for R_GLNt7 [cytoplasm]
   Genes: AVT3 [YKL146W]
   Evidence: PMID 11274162

30. L-glutamine transport (iso2)
   H+ [vacuole] + L-glutamine [vacuole] + 1.77836 Vacuolar amino acid transporter 4 [cytoplasm] -> H+ [cytoplasm] + L-glutamine [cytoplasm] + flux forward coupling for R_GLNt7 [cytoplasm]
   Genes: AVT4 [YNL101W]
   Evidence: PMID 11274162

31. L-isoleucine transport
   H+ [vacuole] + L-isoleucine [cytoplasm] + 1.45213 Vacuolar amino acid transporter 1 [cytoplasm] -> H+ [cytoplasm] + L-isoleucine [vacuole] + flux forward coupling for R_ILEt6 [cytoplasm]
   Genes: AVT1 [YJR001W]
   Evidence: PMID 11274162

32. L-isoleucine transport
   L-isoleucine [vacuole] + 1.30764 Autophagy-related protein 22 [cytoplasm] -> L-isoleucine [cytoplasm] + flux forward coupling for R_tx_ile__L_v2c [cytoplasm]
   Genes: ATG22 [YCL038C]
   Evidence: PMID 17021250

33. L-isoleucine transport (rev)
   L-isoleucine [cytoplasm] + 1.30764 Autophagy-related protein 22 [cytoplasm] -> L-isoleucine [vacuole] + flux reverse coupling for R_tx_ile__L_v2c [cytoplasm]
   Genes: ATG22 [YCL038C]
   Evidence: PMID 17021250

34. L-isoleucine transport (iso1)
   H+ [vacuole] + L-isoleucine [vacuole] + 1.67687 Vacuolar amino acid transporter 3 [cytoplasm] -> H+ [cytoplasm] + L-isoleucine [cytoplasm] + flux forward coupling for R_ILEt7 [cytoplasm]
   Genes: AVT3 [YKL146W]
   Evidence: PMID 11274162

35. L-isoleucine transport (iso2)
   H+ [vacuole] + L-isoleucine [vacuole] + 1.77836 Vacuolar amino acid transporter 4 [cytoplasm] -> H+ [cytoplasm] + L-isoleucine [cytoplasm] + flux forward coupling for R_ILEt7 [cytoplasm]
   Genes: AVT4 [YNL101W]
   Evidence: PMID 11274162

36. L-leucine transport, vacuoluar
   H+ [vacuole] + L-leucine [cytoplasm] + 1.45213 Vacuolar amino acid transporter 1 [cytoplasm] -> H+ [cytoplasm] + L-leucine [vacuole] + flux forward coupling for R_LEUt6 [cytoplasm]
   Genes: AVT1 [YJR001W]
   Evidence: PMID 11274162

37. L-leucine transport, vacuoluar
   L-leucine [vacuole] + 1.30764 Autophagy-related protein 22 [cytoplasm] -> L-leucine [cytoplasm] + flux forward coupling for R_tx_leu__L_v2c [cytoplasm]
   Genes: ATG22 [YCL038C]
   Evidence: PMID 17021250

38. L-leucine transport, vacuoluar (rev)
   L-leucine [cytoplasm] + 1.30764 Autophagy-related protein 22 [cytoplasm] -> L-leucine [vacuole] + flux reverse coupling for R_tx_leu__L_v2c [cytoplasm]
   Genes: ATG22 [YCL038C]
   Evidence: PMID 17021250

39. L-leucine transport, vacuoluar (iso1)
   H+ [vacuole] + L-leucine [vacuole] + 1.67687 Vacuolar amino acid transporter 3 [cytoplasm] -> H+ [cytoplasm] + L-leucine [cytoplasm] + flux forward coupling for R_LEUt7 [cytoplasm]
   Genes: AVT3 [YKL146W]
   Evidence: PMID 11274162

40. L-leucine transport, vacuoluar (iso2)
   H+ [vacuole] + L-leucine [vacuole] + 1.77836 Vacuolar amino acid transporter 4 [cytoplasm] -> H+ [cytoplasm] + L-leucine [cytoplasm] + flux forward coupling for R_LEUt7 [cytoplasm]
   Genes: AVT4 [YNL101W]
   Evidence: PMID 11274162

41. reduced glutathione via ABC system
   ATP [cytoplasm] + glutathione [cytoplasm] + H2O [cytoplasm] + 3.80269 Metal resistance protein YCF1 [cytoplasm] -> ADP [cytoplasm] + glutathione [vacuole] + H+ [cytoplasm] + phosphate [cytoplasm] + flux forward coupling for R_r_0964 [cytoplasm]
   Genes: YCF1 [YDR135C]
   Evidence: PMID 9729482

42. glutathione transport (rev) (iso1)
   glutathione [vacuole] + 3.80269 Metal resistance protein YCF1 [cytoplasm] -> glutathione [cytoplasm] + flux reverse coupling for R_tx_gthrd_c2v [cytoplasm]
   Genes: YCF1 [YDR135C]
   Evidence: PMID 10790694

43. glutathione transport (iso1)
   glutathione [cytoplasm] + 3.80269 Metal resistance protein YCF1 [cytoplasm] -> glutathione [vacuole] + flux forward coupling for R_tx_gthrd_c2v [cytoplasm]
   Genes: YCF1 [YDR135C]
   Evidence: PMID 10790694

44. glutathione transport (rev) (iso2)
   glutathione [vacuole] + 3.93053 Bile pigment transporter 1 [cytoplasm] -> glutathione [cytoplasm] + flux reverse coupling for R_tx_gthrd_c2v [cytoplasm]
   Genes: BPT1 [YLL015W]
   Evidence: PMID 10790694

45. glutathione transport (iso2)
   glutathione [cytoplasm] + 3.93053 Bile pigment transporter 1 [cytoplasm] -> glutathione [vacuole] + flux forward coupling for R_tx_gthrd_c2v [cytoplasm]
   Genes: BPT1 [YLL015W]
   Evidence: PMID 10790694

46. Vacuolar cation-chloride cotransporter 1 (Vacuolar homolog of CCC family protein 1), EC 3.6.3.7
   sodium [vacuole] + potassium [vacuole] + chloride [vacuole] + 2.75553 Vacuolar cation-chloride cotransporter 1 [cytoplasm] -> potassium [cytoplasm] + sodium [cytoplasm] + chloride [cytoplasm]
   Genes: VHC1 [YBR235W]

47. Vacuolar cation-chloride cotransporter 1 (Vacuolar homolog of CCC family protein 1) (rev), EC 3.6.3.7
   potassium [cytoplasm] + sodium [cytoplasm] + chloride [cytoplasm] + 2.75553 Vacuolar cation-chloride cotransporter 1 [cytoplasm] -> sodium [vacuole] + potassium [vacuole] + chloride [vacuole]
   Genes: VHC1 [YBR235W]

48. Gly-Met transport via proton symport
   H+ [cytoplasm] + Gly-Met [cytoplasm] -> H+ [vacuole] + Gly-Met [vacuole] + flux forward coupling for R_r_4423 [cytoplasm]

49. Gly-Met transport via proton symport (rev)
   H+ [vacuole] + Gly-Met [vacuole] -> H+ [cytoplasm] + Gly-Met [cytoplasm] + flux reverse coupling for R_r_4423 [cytoplasm]

50. Gly-Gln transport via proton symport
   H+ [cytoplasm] + Gly-Gln [cytoplasm] -> H+ [vacuole] + Gly-Gln [vacuole] + flux forward coupling for R_r_4425 [cytoplasm]

51. Gly-Gln transport via proton symport (rev)
   H+ [vacuole] + Gly-Gln [vacuole] -> H+ [cytoplasm] + Gly-Gln [cytoplasm] + flux reverse coupling for R_r_4425 [cytoplasm]

52. Ala-Gln transport via proton symport
   H+ [cytoplasm] + Ala-Gln [cytoplasm] -> H+ [vacuole] + Ala-Gln [vacuole] + flux forward coupling for R_r_4426 [cytoplasm]

53. Ala-Gln transport via proton symport (rev)
   H+ [vacuole] + Ala-Gln [vacuole] -> H+ [cytoplasm] + Ala-Gln [cytoplasm] + flux reverse coupling for R_r_4426 [cytoplasm]

54. Ala-His transport via proton symport
   H+ [cytoplasm] + Ala-His [cytoplasm] -> H+ [vacuole] + Ala-His [vacuole] + flux forward coupling for R_r_4430 [cytoplasm]

55. Ala-His transport via proton symport (rev)
   H+ [vacuole] + Ala-His [vacuole] -> H+ [cytoplasm] + Ala-His [cytoplasm] + flux reverse coupling for R_r_4430 [cytoplasm]

56. Ala-Leu transport via proton symport (cytosol to vacuole)
   H+ [cytoplasm] + Ala-Leu [cytoplasm] -> H+ [vacuole] + Ala-Leu [vacuole] + flux forward coupling for R_r_4472 [cytoplasm]

57. Ala-Leu transport via proton symport (cytosol to vacuole) (rev)
   H+ [vacuole] + Ala-Leu [vacuole] -> H+ [cytoplasm] + Ala-Leu [cytoplasm] + flux reverse coupling for R_r_4472 [cytoplasm]

58. L-alanine transport in via proton symport
   H+ [cytoplasm] + L-alanine [cytoplasm] -> H+ [vacuole] + L-alanine [vacuole] + flux forward coupling for R_r_4482 [cytoplasm]

59. L-alanine transport in via proton symport (rev)
   H+ [vacuole] + L-alanine [vacuole] -> H+ [cytoplasm] + L-alanine [cytoplasm] + flux reverse coupling for R_r_4482 [cytoplasm]

60. Probable metabolite transport protein YBR241C
   D-fructose [cytoplasm] + 1.18947 Probable metabolite transport protein YBR241C [cytoplasm] -> D-fructose [vacuole] + flux forward coupling for R_tx_fru_c2v [cytoplasm]
   Genes: VVS1 [YBR241C]

61. Probable metabolite transport protein YBR241C (rev)
   D-fructose [vacuole] + 1.18947 Probable metabolite transport protein YBR241C [cytoplasm] -> D-fructose [cytoplasm] + flux reverse coupling for R_tx_fru_c2v [cytoplasm]
   Genes: VVS1 [YBR241C]

62. Probable metabolite transport protein YBR241C
   D-galactose [cytoplasm] + 1.18947 Probable metabolite transport protein YBR241C [cytoplasm] -> D-galactose [vacuole] + flux forward coupling for R_tx_gal_c2v [cytoplasm]
   Genes: VVS1 [YBR241C]

63. Probable metabolite transport protein YBR241C (rev)
   D-galactose [vacuole] + 1.18947 Probable metabolite transport protein YBR241C [cytoplasm] -> D-galactose [cytoplasm] + flux reverse coupling for R_tx_gal_c2v [cytoplasm]
   Genes: VVS1 [YBR241C]

64. D-mannose 6-phosphate transport
   D-mannose 6-phosphate [cytoplasm] -> D-mannose 6-phosphate [vacuole] + flux forward coupling for R_tx_man6p_c2v [cytoplasm]

65. D-mannose 6-phosphate transport (rev)
   D-mannose 6-phosphate [vacuole] -> D-mannose 6-phosphate [cytoplasm] + flux reverse coupling for R_tx_man6p_c2v [cytoplasm]

66. L-methionine transport, vacuoluar
   L-methionine [cytoplasm] -> L-methionine [vacuole] + flux forward coupling for R_tx_met__L_c2v [cytoplasm]

67. L-methionine transport, vacuoluar (rev)
   L-methionine [vacuole] -> L-methionine [cytoplasm] + flux reverse coupling for R_tx_met__L_c2v [cytoplasm]

68. L-threonine transport, vacuoluar
   L-threonine [cytoplasm] -> L-threonine [vacuole] + flux forward coupling for R_tx_thr__L_c2v [cytoplasm]

69. L-threonine transport, vacuoluar (rev)
   L-threonine [vacuole] -> L-threonine [cytoplasm] + flux reverse coupling for R_tx_thr__L_c2v [cytoplasm]

70. trehalose vacuolar transport
   trehalose [cytoplasm] -> trehalose [vacuole] + flux forward coupling for R_tx_tre_c2v [cytoplasm]

71. trehalose vacuolar transport (rev)
   trehalose [vacuole] -> trehalose [cytoplasm] + flux reverse coupling for R_tx_tre_c2v [cytoplasm]

72. L-tyrosine transport
   L-tyrosine [vacuole] + 1.30764 Autophagy-related protein 22 [cytoplasm] -> L-tyrosine [cytoplasm] + flux forward coupling for R_tx_tyr__L_v2c [cytoplasm]
   Genes: ATG22 [YCL038C]
   Evidence: PMID 17021250

73. L-tyrosine transport (rev)
   L-tyrosine [cytoplasm] + 1.30764 Autophagy-related protein 22 [cytoplasm] -> L-tyrosine [vacuole] + flux reverse coupling for R_tx_tyr__L_v2c [cytoplasm]
   Genes: ATG22 [YCL038C]
   Evidence: PMID 17021250

74. L-tyrosine transport (iso1)
   H+ [vacuole] + L-tyrosine [vacuole] + 1.67687 Vacuolar amino acid transporter 3 [cytoplasm] -> H+ [cytoplasm] + L-tyrosine [cytoplasm] + flux forward coupling for R_TYRt7 [cytoplasm]
   Genes: AVT3 [YKL146W]
   Evidence: PMID 11274162

75. L-tyrosine transport (iso1)
   H+ [vacuole] + L-tyrosine [cytoplasm] + 1.14838 Vacuolar basic amino acid transporter 2 [cytoplasm] -> H+ [cytoplasm] + L-tyrosine [vacuole] + flux forward coupling for R_TYRt6 [cytoplasm]
   Genes: VBA2 [YBR293W]
   Evidence: PMID 15572352

76. L-tyrosine transport (iso2)
   H+ [vacuole] + L-tyrosine [vacuole] + 1.77836 Vacuolar amino acid transporter 4 [cytoplasm] -> H+ [cytoplasm] + L-tyrosine [cytoplasm] + flux forward coupling for R_TYRt7 [cytoplasm]
   Genes: AVT4 [YNL101W]
   Evidence: PMID 11274162

77. L-tyrosine transport (iso2)
   H+ [vacuole] + L-tyrosine [cytoplasm] + 1.45213 Vacuolar amino acid transporter 1 [cytoplasm] -> H+ [cytoplasm] + L-tyrosine [vacuole] + flux forward coupling for R_TYRt6 [cytoplasm]
   Genes: AVT1 [YJR001W]
   Evidence: PMID 15572352

78. L-arganine transport (iso1)
   H+ [vacuole] + L-arginine [cytoplasm] + 1.14838 Vacuolar basic amino acid transporter 2 [cytoplasm] -> H+ [cytoplasm] + L-arginine [vacuole] + flux forward coupling for R_ARGt6 [cytoplasm]
   Genes: VBA2 [YBR293W]
   Evidence: PMID 15572352

79. Probable vacuolar amino acid transporter YPQ3 (PQ-loop repeat-containing protein 3) (Protein RTC2) (Restriction of telomere capping protein 2) (iso1)
   L-arginine [vacuole] + 0.744378 Vacuolar histidine transporter YPQ3 [cytoplasm] -> L-arginine [cytoplasm] + flux forward coupling for R_tx_arg__L_v2c [cytoplasm]
   Genes: RTC2 [YBR147W]

80. L-arganine transport (iso2)
   H+ [vacuole] + L-arginine [cytoplasm] + 0.774956 Vacuolar lysine transporter YPQ1 [cytoplasm] -> H+ [cytoplasm] + L-arginine [vacuole] + flux forward coupling for R_ARGt6 [cytoplasm]
   Genes: YPQ1 [YOL092W]
   Evidence: PMID 15572352

81. Probable vacuolar amino acid transporter YPQ3 (PQ-loop repeat-containing protein 3) (Protein RTC2) (Restriction of telomere capping protein 2) (iso2)
   L-arginine [vacuole] + 0.781756 Vacuolar arginine/histidine antiporter YPQ2 [cytoplasm] -> L-arginine [cytoplasm] + flux forward coupling for R_tx_arg__L_v2c [cytoplasm]
   Genes: YPQ2 [YDR352W]

82. Probable vacuolar amino acid transporter YPQ3 (PQ-loop repeat-containing protein 3) (Protein RTC2) (Restriction of telomere capping protein 2) (rev) (iso1)
   L-arginine [cytoplasm] + 0.744378 Vacuolar histidine transporter YPQ3 [cytoplasm] -> L-arginine [vacuole] + flux reverse coupling for R_tx_arg__L_v2c [cytoplasm]
   Genes: RTC2 [YBR147W]

83. Probable vacuolar amino acid transporter YPQ3 (PQ-loop repeat-containing protein 3) (Protein RTC2) (Restriction of telomere capping protein 2) (rev) (iso2)
   L-arginine [cytoplasm] + 0.781756 Vacuolar arginine/histidine antiporter YPQ2 [cytoplasm] -> L-arginine [vacuole] + flux reverse coupling for R_tx_arg__L_v2c [cytoplasm]
   Genes: YPQ2 [YDR352W]

84. L-histidine transport, vacuolar (iso1)
   H+ [vacuole] + L-histidine [cytoplasm] + 1.14838 Vacuolar basic amino acid transporter 2 [cytoplasm] -> H+ [cytoplasm] + L-histidine [vacuole] + flux forward coupling for R_HISt6 [cytoplasm]
   Genes: VBA2 [YBR293W]
   Evidence: PMID 15572352

85. Probable vacuolar amino acid transporter YPQ3 (PQ-loop repeat-containing protein 3) (Protein RTC2) (Restriction of telomere capping protein 2) (iso1)
   L-histidine [vacuole] + 0.744378 Vacuolar histidine transporter YPQ3 [cytoplasm] -> L-histidine [cytoplasm] + flux forward coupling for R_tx_his__L_v2c [cytoplasm]
   Genes: RTC2 [YBR147W]

86. L-histidine transport, vacuolar (iso2)
   H+ [vacuole] + L-histidine [cytoplasm] + 1.11611 Vacuolar basic amino acid transporter 3 [cytoplasm] -> H+ [cytoplasm] + L-histidine [vacuole] + flux forward coupling for R_HISt6 [cytoplasm]
   Genes: VBA3 [YCL069W]
   Evidence: PMID 15572352

87. Probable vacuolar amino acid transporter YPQ3 (PQ-loop repeat-containing protein 3) (Protein RTC2) (Restriction of telomere capping protein 2) (iso2)
   L-histidine [vacuole] + 0.781756 Vacuolar arginine/histidine antiporter YPQ2 [cytoplasm] -> L-histidine [cytoplasm] + flux forward coupling for R_tx_his__L_v2c [cytoplasm]
   Genes: YPQ2 [YDR352W]

88. L-histidine transport, vacuolar (iso3)
   H+ [vacuole] + L-histidine [cytoplasm] + 1.392 Vacuolar basic amino acid transporter 1 [cytoplasm] -> H+ [cytoplasm] + L-histidine [vacuole] + flux forward coupling for R_HISt6 [cytoplasm]
   Genes: VBA1 [YMR088C]
   Evidence: PMID 15572352

89. L-histidine transport, vacuolar (iso4)
   H+ [vacuole] + L-histidine [cytoplasm] + 0.774956 Vacuolar lysine transporter YPQ1 [cytoplasm] -> H+ [cytoplasm] + L-histidine [vacuole] + flux forward coupling for R_HISt6 [cytoplasm]
   Genes: YPQ1 [YOL092W]
   Evidence: PMID 15572352

90. Probable vacuolar amino acid transporter YPQ3 (PQ-loop repeat-containing protein 3) (Protein RTC2) (Restriction of telomere capping protein 2) (rev) (iso1)
   L-histidine [cytoplasm] + 0.744378 Vacuolar histidine transporter YPQ3 [cytoplasm] -> L-histidine [vacuole] + flux reverse coupling for R_tx_his__L_v2c [cytoplasm]
   Genes: RTC2 [YBR147W]

91. Probable vacuolar amino acid transporter YPQ3 (PQ-loop repeat-containing protein 3) (Protein RTC2) (Restriction of telomere capping protein 2) (rev) (iso2)
   L-histidine [cytoplasm] + 0.781756 Vacuolar arginine/histidine antiporter YPQ2 [cytoplasm] -> L-histidine [vacuole] + flux reverse coupling for R_tx_his__L_v2c [cytoplasm]
   Genes: YPQ2 [YDR352W]

92. L-lysine transport (iso1)
   H+ [vacuole] + L-lysine [cytoplasm] + 1.14838 Vacuolar basic amino acid transporter 2 [cytoplasm] -> H+ [cytoplasm] + L-lysine [vacuole] + flux forward coupling for R_LYSt6 [cytoplasm]
   Genes: VBA2 [YBR293W]
   Evidence: PMID 15572352

93. Probable vacuolar amino acid transporter YPQ3 (PQ-loop repeat-containing protein 3) (Protein RTC2) (Restriction of telomere capping protein 2) (iso1)
   L-lysine [vacuole] + 0.744378 Vacuolar histidine transporter YPQ3 [cytoplasm] -> L-lysine [cytoplasm] + flux forward coupling for R_tx_lys__L_v2c [cytoplasm]
   Genes: RTC2 [YBR147W]

94. L-lysine transport (iso2)
   H+ [vacuole] + L-lysine [cytoplasm] + 1.11611 Vacuolar basic amino acid transporter 3 [cytoplasm] -> H+ [cytoplasm] + L-lysine [vacuole] + flux forward coupling for R_LYSt6 [cytoplasm]
   Genes: VBA3 [YCL069W]
   Evidence: PMID 15572352

95. Probable vacuolar amino acid transporter YPQ3 (PQ-loop repeat-containing protein 3) (Protein RTC2) (Restriction of telomere capping protein 2) (iso2)
   L-lysine [vacuole] + 0.781756 Vacuolar arginine/histidine antiporter YPQ2 [cytoplasm] -> L-lysine [cytoplasm] + flux forward coupling for R_tx_lys__L_v2c [cytoplasm]
   Genes: YPQ2 [YDR352W]

96. L-lysine transport (iso3)
   H+ [vacuole] + L-lysine [cytoplasm] + 1.392 Vacuolar basic amino acid transporter 1 [cytoplasm] -> H+ [cytoplasm] + L-lysine [vacuole] + flux forward coupling for R_LYSt6 [cytoplasm]
   Genes: VBA1 [YMR088C]
   Evidence: PMID 15572352

97. L-lysine transport (iso4)
   H+ [vacuole] + L-lysine [cytoplasm] + 0.774956 Vacuolar lysine transporter YPQ1 [cytoplasm] -> H+ [cytoplasm] + L-lysine [vacuole] + flux forward coupling for R_LYSt6 [cytoplasm]
   Genes: YPQ1 [YOL092W]
   Evidence: PMID 15572352

98. Probable vacuolar amino acid transporter YPQ3 (PQ-loop repeat-containing protein 3) (Protein RTC2) (Restriction of telomere capping protein 2) (rev) (iso1)
   L-lysine [cytoplasm] + 0.744378 Vacuolar histidine transporter YPQ3 [cytoplasm] -> L-lysine [vacuole] + flux reverse coupling for R_tx_lys__L_v2c [cytoplasm]
   Genes: RTC2 [YBR147W]

99. Probable vacuolar amino acid transporter YPQ3 (PQ-loop repeat-containing protein 3) (Protein RTC2) (Restriction of telomere capping protein 2) (rev) (iso2)
   L-lysine [cytoplasm] + 0.781756 Vacuolar arginine/histidine antiporter YPQ2 [cytoplasm] -> L-lysine [vacuole] + flux reverse coupling for R_tx_lys__L_v2c [cytoplasm]
   Genes: YPQ2 [YDR352W]

100. putrescine transport (iso1)
   H+ [vacuole] + putrescine [cytoplasm] + 1.42827 Polyamine transporter 1 [cytoplasm] -> H+ [cytoplasm] + putrescine [vacuole] + flux forward coupling for R_r_1252 [cytoplasm]
   Genes: TPO1 [YLL028W]
   Evidence: PMID 11171066

101. putrescine transport (rev) (iso1)
   H+ [cytoplasm] + putrescine [vacuole] + 1.42827 Polyamine transporter 1 [cytoplasm] -> H+ [vacuole] + putrescine [cytoplasm] + flux reverse coupling for R_r_1252 [cytoplasm]
   Genes: TPO1 [YLL028W]
   Evidence: PMID 11171066

102. putrescine transport (iso2)
   H+ [vacuole] + putrescine [cytoplasm] + 1.62718 Polyamine transporter 4 [cytoplasm] -> H+ [cytoplasm] + putrescine [vacuole] + flux forward coupling for R_r_1252 [cytoplasm]
   Genes: TPO4 [YOR273C]
   Evidence: PMID 11171066

103. putrescine transport (rev) (iso2)
   H+ [cytoplasm] + putrescine [vacuole] + 1.62718 Polyamine transporter 4 [cytoplasm] -> H+ [vacuole] + putrescine [cytoplasm] + flux reverse coupling for R_r_1252 [cytoplasm]
   Genes: TPO4 [YOR273C]
   Evidence: PMID 11171066

104. spermidine transport (iso1)
   H+ [vacuole] + spermidine [cytoplasm] + 1.42827 Polyamine transporter 1 [cytoplasm] -> H+ [cytoplasm] + spermidine [vacuole] + flux forward coupling for R_r_1261 [cytoplasm]
   Genes: TPO1 [YLL028W]
   Evidence: PMID 11171066

105. spermidine transport (rev) (iso1)
   H+ [cytoplasm] + spermidine [vacuole] + 1.42827 Polyamine transporter 1 [cytoplasm] -> H+ [vacuole] + spermidine [cytoplasm] + flux reverse coupling for R_r_1261 [cytoplasm]
   Genes: TPO1 [YLL028W]
   Evidence: PMID 11171066

106. spermidine transport (iso2)
   H+ [vacuole] + spermidine [cytoplasm] + 1.62718 Polyamine transporter 4 [cytoplasm] -> H+ [cytoplasm] + spermidine [vacuole] + flux forward coupling for R_r_1261 [cytoplasm]
   Genes: TPO4 [YOR273C]
   Evidence: PMID 11171066

107. spermidine transport (rev) (iso2)
   H+ [cytoplasm] + spermidine [vacuole] + 1.62718 Polyamine transporter 4 [cytoplasm] -> H+ [vacuole] + spermidine [cytoplasm] + flux reverse coupling for R_r_1261 [cytoplasm]
   Genes: TPO4 [YOR273C]
   Evidence: PMID 11171066

108. spermine transport (iso1)
   H+ [vacuole] + spermine [cytoplasm] + 1.50198 Polyamine transporter 2 [cytoplasm] -> H+ [cytoplasm] + spermine [vacuole] + flux forward coupling for R_r_1263 [cytoplasm]
   Genes: TPO2 [YGR138C]
   Evidence: PMID 11171066

109. spermine transport (rev) (iso1)
   H+ [cytoplasm] + spermine [vacuole] + 1.50198 Polyamine transporter 2 [cytoplasm] -> H+ [vacuole] + spermine [cytoplasm] + flux reverse coupling for R_r_1263 [cytoplasm]
   Genes: TPO2 [YGR138C]
   Evidence: PMID 11171066

110. spermine transport (iso2)
   H+ [vacuole] + spermine [cytoplasm] + 1.42827 Polyamine transporter 1 [cytoplasm] -> H+ [cytoplasm] + spermine [vacuole] + flux forward coupling for R_r_1263 [cytoplasm]
   Genes: TPO1 [YLL028W]
   Evidence: PMID 11171066

111. spermine transport (rev) (iso2)
   H+ [cytoplasm] + spermine [vacuole] + 1.42827 Polyamine transporter 1 [cytoplasm] -> H+ [vacuole] + spermine [cytoplasm] + flux reverse coupling for R_r_1263 [cytoplasm]
   Genes: TPO1 [YLL028W]
   Evidence: PMID 11171066

112. spermine transport (iso3)
   H+ [vacuole] + spermine [cytoplasm] + 1.62718 Polyamine transporter 4 [cytoplasm] -> H+ [cytoplasm] + spermine [vacuole] + flux forward coupling for R_r_1263 [cytoplasm]
   Genes: TPO4 [YOR273C]
   Evidence: PMID 11171066

113. spermine transport (rev) (iso3)
   H+ [cytoplasm] + spermine [vacuole] + 1.62718 Polyamine transporter 4 [cytoplasm] -> H+ [vacuole] + spermine [cytoplasm] + flux reverse coupling for R_r_1263 [cytoplasm]
   Genes: TPO4 [YOR273C]
   Evidence: PMID 11171066

114. spermine transport (iso4)
   H+ [vacuole] + spermine [cytoplasm] + 1.51258 Polyamine transporter 3 [cytoplasm] -> H+ [cytoplasm] + spermine [vacuole] + flux forward coupling for R_r_1263 [cytoplasm]
   Genes: TPO3 [YPR156C]
   Evidence: PMID 11171066

115. spermine transport (rev) (iso4)
   H+ [cytoplasm] + spermine [vacuole] + 1.51258 Polyamine transporter 3 [cytoplasm] -> H+ [vacuole] + spermine [cytoplasm] + flux reverse coupling for R_r_1263 [cytoplasm]
   Genes: TPO3 [YPR156C]
   Evidence: PMID 11171066

Subsystem: Transport [c, v]